Glutamate metabolism in an organism or community that the file does not name
Subsystem of SRR9206021.asm1 (Gibbons-Lab/2021_microbiome_course_data), a genome-scale metabolic model of an organism or community that the file does not name. It holds 8 reactions and 16 genes.
The model file names no subsystems; reactions are grouped by the subsystem or pathway that their identifiers have in BiGG, VMH, KEGG or MetaCyc, so a group may be only a fragment of its pathway.

1. Glutaminase (GLUNpp), EC 1.4.1.13, 1.4.7.1, 3.5.1.2, 3.5.1.38, 4.3.3.6, 6.3.4.2, 6.3.5.2, 6.3.5.4, 6.3.5.5
   L-Glutamine + H2O → L-Glutamate + Ammonium  (periplasm)
   Genes: k141_107_20 or k141_36_41

2. Glutamine synthetase (GLNS), EC 6.3.1.2
   ATP + L-Glutamate + Ammonium → ADP + L-Glutamine + H+ + Phosphate  (cytosol)
   Genes: k141_17_17

3. Glutaminase (GLUN), EC 1.4.1.13, 1.4.7.1, 3.5.1.2, 3.5.1.38, 4.3.3.6, 6.3.4.2, 6.3.5.2, 6.3.5.4, 6.3.5.5
   L-Glutamine + H2O → L-Glutamate + Ammonium  (cytosol)
   Genes: k141_107_20 or k141_119_36 or k141_119_47 or k141_163_90 or k141_21_16 or k141_36_48 or k141_92_20 or k141_92_21

4. Glutamate Decarboxylase (GLUDC), EC 4.1.1.15
   L-Glutamate + H+ → 4-Aminobutanoate + CO2  (cytosol)
   Genes: k141_125_16 or k141_21_17

5. Glutamate dehydrogenase  NAD (GLUDxi), EC 1.4.1.2, 1.4.1.3, 1.4.1.4
   L-Glutamate + H2O + NAD+ ⇌ 2-Oxoglutarate + H+ + NADH + Ammonium  (cytosol)
   Genes: k141_102_96

6. Glutamate dehydrogenase (NADP) (GLUDy), EC 1.4.1.13, 1.4.1.3, 1.4.1.4
   L-Glutamate + H2O + NADP+ ⇌ 2-Oxoglutarate + H+ + NADPH + Ammonium  (cytosol)
   Genes: k141_102_96 or (k141_119_47 and k141_92_24)

7. Glutamate synthase  NADH2 (GLUSx), EC 1.4.1.14
   2-Oxoglutarate + L-Glutamine + H+ + NADH → 2 L-Glutamate + NAD+  (cytosol)
   Genes: k141_101_62 or k141_119_47 or k141_92_24 or (k141_92_24 and k141_92_25)

8. Glutamate synthase (NADPH) (GLUSy), EC 1.4.1.13
   2-Oxoglutarate + L-Glutamine + H+ + NADPH → 2 L-Glutamate + NADP+  (cytosol)
   Genes: k141_101_62 or k141_119_47 or k141_92_24 or (k141_119_47 and k141_92_24) or (k141_92_24 and k141_92_25)